Nicotinate and nicotinamide metabolism in Bacteroides eggerthii DSM 20697
Subsystem of . (ModelSEED/MicrobiomeNotebooks), a genome-scale metabolic model of Bacteroides eggerthii DSM 20697. It holds 15 reactions and 15 genes.
The model file names no subsystems; reactions are grouped by the subsystem or pathway that their identifiers have in BiGG, VMH, KEGG or MetaCyc, so a group may be only a fragment of its pathway.

1. NAD+ phosphohydrolase (rxn00076_c0), EC 3.6.1.22, 3.6.1.9
   H2O + NAD -> AMP + 2 H+ + Nicotinamide ribonucleotide  (cytosol)
   Genes: LKAJBD_13710

2. Nicotinamide ribonucleotide phosphohydrolase (rxn01670_c0), EC 3.1.3.5
   H2O + Nicotinamide ribonucleotide -> Phosphate + N-Ribosylnicotinamide  (cytosol)
   Genes: LKAJBD_04725 or LKAJBD_04730 or LKAJBD_13475 or LKAJBD_05925

3. N-Ribosylnicotinamide:orthophosphate ribosyltransferase (rxn01646_c0), EC 2.4.2.1
   Phosphate + N-Ribosylnicotinamide <-> H+ + Nicotinamide + Ribose 1-phosphate  (cytosol)
   Genes: LKAJBD_08935 or LKAJBD_16225

4. Nicotinate D-ribonucleoside:orthophosphate ribosyltransferase (rxn01647_c0), EC 2.4.2.1
   Phosphate + Nicotinate D-ribonucleoside <-> H+ + Niacin + Ribose 1-phosphate  (cytosol)
   Genes: LKAJBD_08935 or LKAJBD_16225

5. Nicotinate D-ribonucleotide:diphosphate phosphoribosyltransferase (rxn01265_c0), EC 2.4.2.11
   PRPP + Niacin -> PPi + Nicotinate ribonucleotide  (cytosol)

6. Nicotinate D-ribonucleotide phosphohydrolase (rxn02400_c0), EC 3.1.3.5
   H2O + Nicotinate ribonucleotide -> Phosphate + Nicotinate D-ribonucleoside  (cytosol)
   Genes: LKAJBD_04725 or LKAJBD_04730 or LKAJBD_13475 or LKAJBD_05925

7. Nicotinamide-D-ribonucleotide amidohydrolase (rxn01669_c0), EC 3.5.1.42
   H2O + Nicotinamide ribonucleotide <-> NH3 + Nicotinate ribonucleotide  (cytosol)
   Genes: LKAJBD_11370

8. ATP:nicotinamide-nucleotide adenylyltransferase (rxn02155_c0), EC 2.7.7.1, 2.7.7.18
   ATP + Nicotinate ribonucleotide <-> PPi + Deamido-NAD  (cytosol)
   Genes: LKAJBD_16915

9. Deamido-NAD+:L-glutamine amido-ligase (AMP-forming) (rxn00190_c0), EC 6.3.5.1
   H2O + ATP + L-Glutamine + Deamido-NAD -> NAD + PPi + AMP + L-Glutamate + 2 H+  (cytosol)
   Genes: LKAJBD_09185

10. deamido-NAD+:ammonia ligase (AMP-forming) (rxn00138_c0), EC 6.3.1.5, 6.3.5.1
   ATP + NH3 + Deamido-NAD -> NAD + PPi + AMP + 2 H+  (cytosol)
   Genes: LKAJBD_09185 or LKAJBD_10160

11. ATP:nicotinamide-nucleotide adenylyltransferase (rxn00105_c0), EC 2.7.7.1, 2.7.7.18
   ATP + Nicotinamide ribonucleotide -> NAD + PPi  (cytosol)
   Genes: LKAJBD_16915

12. ATP:NAD+ 2'-phosphotransferase (rxn00077_c0), EC 2.7.1.23
   ATP + NAD <-> NADP + ADP + H+  (cytosol)
   Genes: LKAJBD_00415

13. L-aspartate:oxygen oxidoreductase (rxn00338_c0), EC 1.4.3.16
   O2 + L-Aspartate -> H2O2 + H+ + Iminoaspartate  (cytosol)
   Genes: LKAJBD_02960

14. glycerone phosphate:iminosuccinate alkyltransferase (cyclizing) (rxn02988_c0), EC 2.5.1.72
   Glycerone-phosphate + Iminoaspartate -> 2 H2O + Phosphate + Quinolinate  (cytosol)
   Genes: LKAJBD_03065

15. Nicotinate-nucleotide:pyrophosphate phosphoribosyltransferase (carboxylating) (rxn02402_c0), EC 2.4.2.19
   H+ + PRPP + Quinolinate -> CO2 + PPi + Nicotinate ribonucleotide  (cytosol)
   Genes: LKAJBD_13845